Two-component system - Proteus sp. NMG38-2
KEGG pathway pron02020
Organism: Proteus sp. NMG38-2 (Prokaryotes > Bacteria > Enterobacteria > Proteus)
Genes are placed on KEGG's reference pathway by orthology. The organism may not use every step.
Only part of this genome's gene assignments is listed here.
Class: Environmental Information Processing > Signal transduction

Two-component signal transduction systems enable bacteria to sense, respond, and adapt to changes in their environment or in their intracellular state. Each two-component system consists of a sensor protein-histidine kinase (HK) and a response regulator (RR). In the prototypical two-component pathway, the sensor HK phosphorylates its own conserved His residue in response to a signal(s) in the environment. Subsequently, the phosphoryl group of HK is transferred onto a specific Asp residue on the RR. The activated RR can then effect changes in cellular physiology, often by regulating gene expression. Two-component pathways thus often enable cells to sense and respond to stimuli by inducing changes in transcription.

## Interactions and regulation (reference wiring, genes placed by orthology)
Orthophosphate is linked to phoR (relation type not given).
phoR activates phoB by phosphorylation.
phoB induces expression of phoA.
Nitrate/Nitrite is linked to narX (relation type not given).
narX activates narL by phosphorylation.
narL represses expression of frdA, frdC and frdD.
narL induces expression of narH and narI.
Magnesium cation is linked to phoQ (relation type not given).
phoQ activates phoP by phosphorylation.
Polymyxin B is linked to phoQ (relation type not given).
Potassium cation is linked to envZ (relation type not given).
envZ activates ompR by phosphorylation.
D-Glucose 6-phosphate is linked to uhpC (relation type not given).
baeS activates baeR by phosphorylation.
baeR represses expression of mdtC.
Ubiquinone/Menaquinone/2-Demethylmenaquinone inhibits arcB.
glnD activates glnB.
glnB activates glnL.
glnL activates glnG by phosphorylation.
glnG induces expression of glnA.
Nitrogen is linked to glnL (relation type not given).
cheR activates LG402_14430 [tar]/LG402_17515 [trg] by methylation.
Pyruvate activates LG402_01555 [btsS].
LG402_01555 [btsS] activates btsR by phosphorylation.

## Genes
frdA (LG402_02390): succinate dehydrogenase flavoprotein subunit [K00244; EC 1.3.5.1]
frdC (LG402_02380): succinate dehydrogenase subunit C [K00246]
frdD (LG402_02375): succinate dehydrogenase subunit D [K00247]
narH (LG402_02285): nitrate reductase / nitrite oxidoreductase, beta subunit [K00371; EC 1.7.5.1, 1.7.99.-]
narI (LG402_02295): nitrate reductase gamma subunit [K00374; EC 1.7.5.1, 1.7.99.-]
cydX (LG402_05615): cytochrome bd-I ubiquinol oxidase subunit X [K00424; EC 7.1.1.7]
cydB (LG402_05610): cytochrome bd ubiquinol oxidase subunit II [K00426; EC 7.1.1.7]
cydB (LG402_11010): cytochrome bd ubiquinol oxidase subunit II [K00426; EC 7.1.1.7]
cydB (LG402_17465): cytochrome bd ubiquinol oxidase subunit II [K00426; EC 7.1.1.7]
cheR (LG402_12765): chemotaxis protein methyltransferase CheR [K00575; EC 2.1.1.80]
glnD (LG402_17045): [protein-PII] uridylyltransferase [K00990; EC 2.7.7.59]
phoA (LG402_17915): alkaline phosphatase [K01077; EC 3.1.3.1]
glsB (LG402_04715): glutaminase [K01425; EC 3.5.1.2]
wecB (LG402_00975): UDP-N-acetylglucosamine 2-epimerase (non-hydrolysing) [K01791; EC 5.1.3.14]
glnA (LG402_19405): glutamine synthetase [K01915; EC 6.3.1.2]
pstS (LG402_19460): phosphate transport system substrate-binding protein [K02040]
dnaA (LG402_00005): chromosomal replication initiator protein [K02313]
flgM (LG402_12730): negative regulator of flagellin synthesis FlgM [K02398]
flhD (LG402_12805): flagellar transcriptional activator FlhD [K02403]
motA (LG402_12795): chemotaxis protein MotA [K02556]
rpoN (LG402_02740): RNA polymerase sigma-54 factor [K03092]
cheA (LG402_12785): two-component system, chemotaxis family, sensor kinase CheA [K03407; EC 2.7.13.3]
csrA (LG402_04950): carbon storage regulator [K03563]
glnB (LG402_13955): nitrogen regulatory protein P-II 1 [K04751]
LG402_14430: methyl-accepting chemotaxis protein [K05875]
LG402_17515: methyl-accepting chemotaxis protein [K05876]
hybO (LG402_03320): hydrogenase small subunit [K06282; EC 1.12.99.6]
phoR (LG402_03435): two-component system, OmpR family, phosphate regulon sensor histidine kinase PhoR [K07636; EC 2.7.13.3]
phoQ (LG402_07645): two-component system, OmpR family, sensor histidine kinase PhoQ [K07637; EC 2.7.13.3]
envZ (LG402_19455): two-component system, OmpR family, osmolarity sensor histidine kinase EnvZ [K07638; EC 2.7.13.3]
cpxA (LG402_00335): two-component system, OmpR family, sensor histidine kinase CpxA [K07640; EC 2.7.13.3]
baeS (LG402_11910): two-component system, OmpR family, sensor histidine kinase BaeS [K07642; EC 2.7.13.3]
arcB (LG402_02890): two-component system, OmpR family, aerobic respiration control sensor histidine kinase ArcB [K07648; EC 2.7.13.3]
phoB (LG402_03430): two-component system, OmpR family, phosphate regulon response regulator PhoB [K07657]
ompR (LG402_19450): two-component system, OmpR family, phosphate regulon response regulator OmpR [K07659]
phoP (LG402_07650): two-component system, OmpR family, response regulator PhoP [K07660]
baeR (LG402_11915): two-component system, OmpR family, response regulator BaeR [K07664]
narX (LG402_02270): two-component system, NarL family, nitrate/nitrite sensor histidine kinase NarX [K07673; EC 2.7.13.3]
rcsD (LG402_13090): two-component system, NarL family, sensor histidine kinase RcsD [K07676; EC 2.7.13.3]
narL (LG402_02265): two-component system, NarL family, nitrate/nitrite response regulator NarL [K07684]
glnL (LG402_19410): two-component system, NtrC family, nitrogen regulation sensor histidine kinase GlnL [K07708; EC 2.7.13.3]
glnG (LG402_19415): two-component system, NtrC family, nitrogen regulation response regulator GlnG [K07712]
glrR (LG402_13965): two-component system, NtrC family, response regulator GlrR [K07715]
uhpC (LG402_04070): MFS transporter family glucose-6-phosphate receptor UhpC [K07783]
mdtC (LG402_11905): multidrug efflux pump [K07789]
arnB (LG402_08510): UDP-4-amino-4-deoxy-L-arabinose-oxoglutarate aminotransferase [K07806; EC 2.6.1.87]
ttrA (LG402_12875): tetrathionate reductase subunit A [K08357]
ttrC (LG402_12880): tetrathionate reductase subunit C [K08359]
LG402_17765: HAMP domain-containing protein [K08475; EC 2.7.13.3]
gltK (LG402_05315): glutamate/aspartate transport system permease protein [K10002]
crp (LG402_19125): CRP/FNR family transcriptional regulator, cyclic AMP receptor protein [K10914]
LG402_16685: vancomycin resistance protein VanW [K18346]
LG402_01555: sensor histidine kinase [K27882; EC 2.7.13.3]
btsR (LG402_01550): two-component system, LytTR family, low-concentration pyruvate response regulator [K27883]
